glycerophospholipid metabolism in Clostridium acetobutylicum ATCC 824
Subsystem of clo.ace.001 (qks1lver/mass), a genome-scale metabolic model of Clostridium acetobutylicum ATCC 824. It holds 10 reactions and 2 genes.

1. phospholipase C (R01312), EC 3.1.4.3
   H2O + Phosphatidylcholine ⇌ 1,2-Diacyl-sn-glycerol + Choline phosphate  (cytoplasm)
   Genes: Unassigned

2. phospholipase C (R02052), EC 3.1.4.3
   H2O + Phosphatidylethanolamine ⇌ 1,2-Diacyl-sn-glycerol + Ethanolamine phosphate  (cytoplasm)
   Genes: Unassigned

3. phosphatidylserine decarboxylase (R02055), EC 4.1.1.65
   Phosphatidylserine ⇌ CO2 + Phosphatidylethanolamine  (cytoplasm)
   Genes: Unassigned

4. lysophospholipase (R02746), EC 3.1.1.5
   H2O + 1-Acyl-sn-glycero-3-phosphocholine ⇌ Fatty acids + sn-glycero-3-Phosphocholine  (cytoplasm)
   Genes: CAC2246

5. lysophospholipase (R02747), EC 3.1.1.5
   H2O + 2-Acyl-sn-glycero-3-phosphocholine ⇌ Fatty acids + sn-glycero-3-Phosphocholine  (cytoplasm)
   Genes: CAC2246

6. lysophospholipase (R03416), EC 3.1.1.5
   H2O + 1-Acyl-sn-glycero-3-phosphoethanolamine ⇌ Fatty acids + sn-glycero-3-Phosphoethanolamine  (cytoplasm)
   Genes: CAC2246

7. lysophospholipase (R03417), EC 3.1.1.5
   H2O + 2-Acyl-sn-glycero-3-phosphoethanolamine ⇌ Fatty acids + sn-glycero-3-Phosphoethanolamine  (cytoplasm)
   Genes: CAC2246

8. glycerophosphocholine phosphodiesterase|glycerophosphodiester phosphodiesterase (R01470), EC 3.1.4.2, 3.1.4.46
   0.25 H+ + H2O + sn-glycero-3-Phosphoethanolamine ⇌ sn-Glycerol 3-phosphate + Ethanolamine  (cytoplasm)
   Genes: Unassigned

9. ethanolamine ammonia-lyase (R00749), EC 4.3.1.7
   Ethanolamine → 0.01 H+ + NH3 + Acetaldehyde  (cytoplasm)
   Genes: Unassigned

10. glycerophosphocholine phosphodiesterase|glycerophosphodiester phosphodiesterase (R01030), EC 3.1.4.2, 3.1.4.46
   H2O + sn-glycero-3-Phosphocholine ⇌ 0.75 H+ + sn-Glycerol 3-phosphate + Choline  (cytoplasm)
   Genes: Unassigned

Genes: Unassigned, CAC2246